AOryzifermentans (Anna-cell/mimeco): L-phenylalanine biosynthesis II
Organism: an organism or community that the file does not name
5 reactions and 5 genes.

1. L-arogenate hydro-lyase (decarboxylating; L-phenylalanine-forming) (rxn00490_c0), EC 4.2.1.51
   H+ + Pretyrosine -> H2O + CO2 + L-Phenylalanine  (cytosol)
   Genes: WP_089178935.1

2. Chorismate pyruvatemutase (rxn01256_c0), EC 5.4.99.5
   Chorismate -> Prephenate  (cytosol)
   Genes: WP_006117437.1

3. prephenate hydro-lyase (decarboxylating; phenylpyruvate-forming) (rxn01000_c0), EC 4.2.1.51
   H+ + Prephenate -> H2O + CO2 + Phenylpyruvate  (cytosol)
   Genes: WP_089178935.1

4. L-arogenate:2-oxoglutarate aminotransferase (rxn01270_c0), EC 2.6.1.78
   Oxaloacetate + Pretyrosine <-> L-Aspartate + Prephenate  (cytosol)
   Genes: WP_035353357.1 or WP_089179365.1 or WP_089179366.1

5. L-arogenate:2-oxoglutarate aminotransferase (rxn05036_c0), EC 2.6.1.79
   2-Oxoglutarate + Pretyrosine <-> L-Glutamate + Prephenate  (cytosol)
   Genes: WP_089179365.1 or WP_089179366.1

Genes: WP_089178935.1, WP_006117437.1, WP_035353357.1, WP_089179365.1, WP_089179366.1